One subsystem of Helicobacter typhlonius ATCC BAA 367 (ModelSEED/AGORA2_models), a genome-scale metabolic model of Helicobacter typhlonius: 9 reactions.
The model file names no subsystems; reactions are grouped by the subsystem or pathway that their identifiers have in BiGG, VMH, KEGG or MetaCyc, so a group may be only a fragment of its pathway.

1. L-alanyl-L-histidine diffusion extracellular to periplasm
   L-alanyl-L-histidine [extracellular] <=> L-alanyl-L-histidine [periplasm]

2. L-alanyl-L-leucine diffusion extracellular to periplasm
   L-alanyl-L-leucine [extracellular] <=> L-alanyl-L-leucine [periplasm]

3. L-alanyl-L-threonine diffusion extracellular to periplasm
   L-alanyl-L-threonine [extracellular] <=> L-alanyl-L-threonine [periplasm]

4. arsenate diffusion extracellular to periplasm
   arsenate [extracellular] <=> arsenate [periplasm]

5. benzoate diffusion extracellular to periplasm
   benzoate [extracellular] <=> benzoate [periplasm]

6. Glycyl-L-glutamine diffusion extracellular to periplasm
   Glycyl-L-glutamine [extracellular] <=> Glycyl-L-glutamine [periplasm]

7. Glycyl-L-glutamate diffusion extracellular to periplasm
   Glycyl-L-glutamate [extracellular] <=> Glycyl-L-glutamate [periplasm]

8. Glycyl-L-methionine diffusion extracellular to periplasm
   Glycyl-L-methionine [extracellular] <=> Glycyl-L-methionine [periplasm]

9. Glycylphenylalanine diffusion extracellular to periplasm
   Glycylphenylalanine [extracellular] <=> Glycylphenylalanine [periplasm]

Subsystem: Transport, Outer Membrane